# Cardiolipin Biosynthesis CL(i-15:0/16:0/17:0/21:0) (SMP0315859)

Organism: Mus musculus
Category: Metabolite Pathway / Metabolic

## Description
Cardiolipin (CL) is an important component of the inner mitochondrial membrane where it constitutes about 20% of the total lipid composition. It is essential for the optimal function of numerous enzymes that are involved in mitochondrial energy metabolism (Wikipedia). Cardiolipin biosynthesis occurs mainly in the mitochondria, but there also exists an alternative synthesis route for CDP-diacylglycerol that takes place in the endoplasmic reticulum. This second route may supplement this pathway. All membrane-localized enzymes are coloured dark green in the image. First, dihydroxyacetone phosphate (or glycerone phosphate) from glycolysis is used by the cytosolic enzyme glycerol-3-phosphate dehydrogenase [NAD(+)] to synthesize sn-glycerol 3-phosphate. Second, the mitochondrial outer membrane enzyme glycerol-3-phosphate acyltransferase esterifies an acyl-group to the sn-1 position of sn-glycerol 3-phosphate to form 1-acyl-sn-glycerol 3-phosphate (lysophosphatidic acid or LPA). Third, the enzyme 1-acyl-sn-glycerol-3-phosphate acyltransferase converts LPA into phosphatidic acid (PA or 1,2-diacyl-sn-glycerol 3-phosphate) by esterifying an acyl-group to the sn-2 position of the glycerol backbone. PA is then transferred to the inner mitochondrial membrane to continue cardiolipin synthesis. Fourth, magnesium-dependent phosphatidate cytidylyltransferase catalyzes the conversion of PA into CDP-diacylglycerol. Fifth, CDP-diacylglycerol--glycerol-3-phosphate 3-phosphatidyltransferase synthesizes phosphatidylglycerophosphate (PGP). Sixth, phosphatidylglycerophosphatase and protein-tyrosine phosphatase dephosphorylates PGP to form phosphatidylglycerol (PG). Last, cardiolipin synthase catalyzes the synthesis of cardiolipin by transferring a phosphatidyl group from a second CDP-diacylglycerol to PG. It requires a divalent metal cation cofactor.

## References
PMID 3027100, PMID 3755721, PMID 3015943, PMID 1721057, PMID 16682971, PMID 16141072